One subsystem of Path2Models BMID000000142269, a genome-scale metabolic model of Serratia marcescens WW4: 10 reactions and 9 genes.
The model assigns no subsystems; reactions are grouped by the KEGG pathway of their KEGG reaction, so a group may be only a fragment of its pathway. Arrows are two-way because the pipeline did not curate directions.

- (6R)-5,10-methylenetetrahydrofolate + H2O + glycine ⇌ L-serine + (6S)-5,6,7,8-tetrahydrofolate in the intracellular. 5,10-Methylenetetrahydrofolate:glycine hydroxymethyltransferase (EC 2.1.2.1), encoded by SMWW4_v1c37390 or SMWW4_v1c40280. KEGG R00945.
- H2O + gamma-Glutamyl-beta-cyanoalanine ⇌ H(+) + 3-cyano-L-alaninate + L-glutamate in the intracellular. (5-Glutamyl)-peptide:amino-acid 5-glutamyltransferase (EC 2.3.2.2), encoded by SMWW4_v1c10050 or SMWW4_v1c24810. KEGG R03970.
- H2O + gamma-glutamyl-beta-aminopropiononitrile ⇌ β-aminopropionitrile + L-glutamate in the intracellular. gamma-Glutamyl-beta-aminopropiononitrile amidohydrolase (EC 2.3.2.2), encoded by SMWW4_v1c10050 or SMWW4_v1c24810. KEGG R03971.
- H2O + linamarin ⇌ beta-D-glucose + 2-hydroxy-2-methylpropanenitrile in the intracellular. RXN-5341.c (EC 3.2.1.21), encoded by SMWW4_v1c13490. KEGG R10040.
- beta-D-glucose + (2R)-2-hydroxy-2-methylbutanenitrile ⇌ lotaustralin + H2O in the intracellular. RXN-9674.c (EC 3.2.1.21), encoded by SMWW4_v1c13490. KEGG R10039.
- H2O + dhurrin ⇌ beta-D-glucose + (S)-4-hydroxymandelonitrile in the intracellular. RXN-9588.c (EC 3.2.1.-, 3.2.1.21), encoded by SMWW4_v1c13490. KEGG R10035.
- H2O + (R)-amygdalin ⇌ (R)-prunasin + D-glucopyranose in the intracellular. amygdalin beta-glucosidase (EC 3.2.1.117, 3.2.1.21), encoded by SMWW4_v1c13490. KEGG R02985.
- H2O + (R)-prunasin ⇌ mandelonitrile + D-glucopyranose in the intracellular. (R)-Prunasin beta-D-glucohydrolase (EC 3.2.1.118, 3.2.1.21), encoded by SMWW4_v1c13490. KEGG R02558.
- H(+) + diphosphate(3-) + AMP + L-asparagine zwitterion ⇌ NH4(+) + ATP + L-aspartate(1-) in the intracellular. L-aspartate:ammonia ligase (AMP-forming) (EC 6.3.1.1, 6.3.5.4), encoded by SMWW4_v1c48230 or SMWW4_v1c11900 or SMWW4_v1c16880 or SMWW4_v1c27360. KEGG R00483.
- NH4(+) + L-aspartate(1-) ⇌ L-asparagine zwitterion + H2O in the intracellular. L-Asparagine amidohydrolase (EC 3.5.1.1, 3.5.1.38, 3.5.5.4), encoded by SMWW4_v1c16880 or SMWW4_v1c27360 or SMWW4_v1c11900 or SMWW4_v1c48230. KEGG R00485.

Genes: SMWW4_v1c48230, SMWW4_v1c11900, SMWW4_v1c16880, SMWW4_v1c27360, SMWW4_v1c37390, SMWW4_v1c40280, SMWW4_v1c10050, SMWW4_v1c24810, SMWW4_v1c13490

Subsystem: Cyanoamino acid metabolism